Lreu_ca (Lactobacillus_reuteri_MM41A_GEM): Reactions with no subsystem
Organism: Limosilactobacillus reuteri
15 reactions and 8 genes.

reaction | equation | compartment | EC | gene rule | PMID
CYSTS_2: Cystathionine b synthase | L-Homocysteine + L-Serine -> H2O + L Cystathionine | cytosol | - | G_MBLCLPDI_01711 | -
CYSTGL_1: Cystathionine g lyase | H2O + L Cystathionine -> 2-Oxobutanoate + L-Cysteine + Ammonium | cytosol | - | G_MBLCLPDI_00320 | -
SCYSSL_1: SCYSSL | 2 Reduced glutathione + S-Sulfo-L-cysteine <-> L-Cysteine + Oxidized glutathione + H+ + Sulfite | cytosol | - | - | -
Growth: Biomass reaction | 0.000215957 10-Formyltetrahydrofolate + 0.497466 L-Alanine + 0.000215957 S-Adenosyl-L-methionine + 0.286451 L-Arginine + 0.233442 L-Asparagine + 0.233442 L-Aspartate + 52.4155 ATP + 0.00504062 Calcium + 0.00504062 Chloride + 0.000557809 CoA + 9.68419e-05 Co2+ + 0.129292 CTP + 0.000686609 Cu2+ + 0.0886878 L-Cysteine + 0.0253397 DATP + 0.0261638 DCTP + 0.0261638 DGTP + 0.0253397 DTTP + 0.000215957 FAD + 0.00650293 Fe2+ + 0.00756142 Fe3+ + 0.254849 L-Glutamine + 0.254849 L-Glutamate + 0.59329 Glycine + 0.208303 GTP + 47.0666 H2O + 0.0917461 L-Histidine + 0.281354 L-Isoleucine + 0.189029 Potassium + 0.436303 L-Leucine + 0.332324 L-Lysine + 0.148832 L-Methionine + 0.00840103 Magnesium + 0.000215957 5,10-Methylenetetrahydrofolate + 0.000669178 Mn2+ + 9.68419e-05 Menaquinol 8 + 0.00177318 NAD+ + 0.000432883 NADP+ + 0.179414 L-Phenylalanine + 0.214074 L-Proline + 0.000215957 Pyridoxal 5'-phosphate + 0.000215957 Riboflavin + 0.208977 L-Serine + 0.004201 Sulfate + 0.000215957 5,6,7,8-Tetrahydrofolate + 0.000215957 Thiamine diphosphate + 0.245675 L-Threonine + 0.0550478 L-Tryptophan + 0.133541 L-Tyrosine + 0.0968419 Undecaprenyl-diphospho-N-acetylmuramoyl-(N-acetylglucosamine)-L-ala-D-glu-meso-2,6-diaminopimeloyl-D-ala-D-ala + 0.139553 UTP + 0.409798 L-Valine + 0.000330231 Zinc -> 52.2462 ADP + 52.2462 H+ + 52.242 Phosphate + 0.749462 Diphosphate | cytosol | - | - | -
FLDO: NAD(P)H-flavin oxidoreductase | Reduced FMN + NADP+ -> FMN + H+ + NADPH | cytosol | 1.5.1.39 | G_MBLCLPDI_00097 | -
FLDR: Flavodoxin reductase (NADPH) | H+ + NADPH + Flavodoxin (oxidized) - obsolete -> NADP+ + Flavodoxin (reduced) - obsolete | cytosol | 1.19.1.1, 1.19.1. | - | -
GRXR: Glutaredoxin reductase | Glutaredoxin (oxidized) + 2 Reduced glutathione -> Glutaredoxin (reduced) + Oxidized glutathione | cytosol | 1.8.4.2 | - | -
HHDDI_1: 2-hydroxyhepta-2,4-diene-1,7-dioate isomerase | 2-Hydroxyhepta-2-4-dienedioate <-> 2-Oxohept-3-ene-1,7-dioate | cytosol | - | - | -
ICH: IMP cyclohydrolase | 5-Formamido-1-(5-phospho-D-ribosyl)imidazole-4-carboxamide -> H2O + IMP | cytosol | 3.5.4.10 | G_MBLCLPDI_00150 | -
KAT4: 3-ketoacyl-CoA thiolase | 3-Oxodecanoyl-CoA + CoA -> Acetyl-CoA + Octanoyl-CoA (n-C8:0CoA) | cytosol | 2.3.1.9 | - | -
HMGCOASi: Hydroxymethylglutaryl CoA synthase (ir) | Acetoacetyl-CoA + Acetyl-CoA + H2O -> CoA + H+ + Hydroxymethylglutaryl CoA C27H39N7O20P3S | cytosol | 2.3.3.10 | G_MBLCLPDI_00761 | -
HMGCOARi: Hydroxymethylglutaryl CoA reductase (ir) | 2 H+ + 2 NADPH + Hydroxymethylglutaryl CoA C27H39N7O20P3S -> CoA + 2 NADP+ + R Mevalonate | cytosol | 1.1.1.34 | G_MBLCLPDI_00223 | -
KAT7: 3-ketoacyl-CoA thiolase | 3-Oxohexadecanoyl-CoA + CoA -> Acetyl-CoA + Tetradecanoyl-CoA (n-C14:0CoA) | cytosol | 2.3.1.9 | - | -
NCTPPRT: Nicotinate phosphoribosyltransferase | Nicotinate D-ribonucleotide + Diphosphate <-> H+ + Nicotinate + 5-Phospho-alpha-D-ribose 1-diphosphate | cytosol | - | G_MBLCLPDI_00310 | -
PGM_1: Phosphoglycerate mutase | 3-Phospho-D-glycerate <-> D-Glycerate 2-phosphate | cytosol | 5.4.2.12 | G_MBLCLPDI_01783 | -